One subsystem of AGORA2 Streptococcus agalactiae CCUG 37739, a genome-scale metabolic model of Streptococcus agalactiae CCUG 37739, version 2.01: 19 reactions and 12 genes.

reaction | equation | compartment | EC | gene rule | PMID
beta-fructofuranosidase | H2O + Sucrose 6-phosphate -> D-Fructose + D-Glucose 6-phosphate | cytosol | 3.2.1.26 | - | -
glycogen synthase (ADPGlc) | ADP alpha-D-glucoside(2-) -> ADP + Glycogen + H+ | cytosol | 2.4.1.21 | SAG0062_RS113070 | -
glycogen phosphorylase | Glycogen + phosphate -> D-Glucose 1-phosphate | cytosol | - | glgP [WP_000197731.1] or SAG0062_RS111155 | -
3 phospho D glyceroyl phosphate alpha D glucose 1 phosphate 6 phosphotransferase | 3-Phospho-D-glyceroyl phosphate + D-Glucose 1-phosphate -> 3-Phospho-D-glycerate + Alpha-D-Glucose 1,6-bisphosphate | cytosol | - | SAG0062_RS113625 | -
D Glucose 1 phosphate D glucose 1 phosphate 6 phosphotransferase irreversible | 2 D-Glucose 1-phosphate + H+ -> Alpha-D-Glucose 1,6-bisphosphate + D-glucose | cytosol | - | WP_001062634.1 | -
Sucrose:sucrose 1F-beta-D-fructosyltransferase | 2 Sucrose <-> 1F-beta-D-Fructosylsucrose + D-glucose | cytosol | - | WP_000276178.1 or SAG0062_RS119845 | -
Maltodextrin phosphorylase (maltopentaose) | maltopentaose + phosphate <-> D-Glucose 1-phosphate + Maltotetraose | cytosol | 2.4.1.1 | glgP [WP_000197731.1] or SAG0062_RS111155 | -
Maltodextrin phosphorylase (maltohexaose) | Maltohexaose + phosphate <-> D-Glucose 1-phosphate + maltopentaose | cytosol | 2.4.1.1 | SAG0062_RS111155 or glgP [WP_000197731.1] | -
Maltodextrin phosphorylase (maltoheptaose) | maltoheptaose + phosphate <-> D-Glucose 1-phosphate + Maltohexaose | cytosol | 2.4.1.1 | SAG0062_RS111155 or glgP [WP_000197731.1] | -
Amylomaltase (maltohexaose) | Maltose + Maltohexaose -> D-glucose + maltoheptaose | cytosol | 2.4.1.25 | SAG0062_RS111160 | -
Amylomaltase (maltopentaose) | Maltose + maltopentaose -> D-glucose + Maltohexaose | cytosol | 2.4.1.25 | SAG0062_RS111160 | -
Amylomaltase (maltotetraose) | Maltose + Maltotetraose -> D-glucose + maltopentaose | cytosol | 2.4.1.25 | SAG0062_RS111160 | -
maltose-6-phosphate hydrolase | H2O + Maltose 6-phosphate -> D-Glucose 6-phosphate + D-glucose | cytosol | 3.2.1.122 | - | -
Maltodextrin Glucosidase (Maltotriose) | H2O + maltotriose -> D-glucose + Maltose | cytosol | 3.2.1.20 | - | -
Amylomaltase (maltotriose) | Maltose + maltotriose -> D-glucose + Maltotetraose | cytosol | 2.4.1.25 | SAG0062_RS111160 | -
maltose O-acetyltransferase | Acetyl-CoA + Maltose <-> Acetyl-maltose + CoA | cytosol | 2.3.1.79 | SAG0062_RS113950 | -
pullulane hydrolysis by alpha-1,6 pullulanase and alpha-amylase | 399 H2O + pullulan (n=1200 repeat units, alpha-1,4 and alph-1,6 bounds) -> 400 maltotriose | extracellular space | 3.2.1.41 | - | -
trehalose-6-phosphate hydrolase | H2O + alpha,alpha-Trehalose 6-phosphate -> D-Glucose 6-phosphate + D-glucose | cytosol | 3.2.1.93 | SAG0062_RS116885 | -
Alpha, Alpha-Trehalase | H2O + Trehalose -> 2 D-glucose | cytosol | 3.2.1.28 | WP_000966723.1 or SAG0062_RS117875 | -

Genes: SAG0062_RS111160, SAG0062_RS113625, WP_001062634.1, glgP, SAG0062_RS111155, SAG0062_RS113070, SAG0062_RS113950, WP_000276178.1, SAG0062_RS119845, SAG0062_RS116885, WP_000966723.1, SAG0062_RS117875

Subsystem: Starch and sucrose metabolism